Genome-scale model of Yarrowia lipolytica W29 (yhong075-sketch/iyali26_gem), a genome-scale metabolic model of Yarrowia lipolytica: subsystems with one or two reactions

- H2O [cytoplasm] + ATP [cytoplasm] + H+_p+1 [cytoplasm] → phosphate [cytoplasm] + ADP [cytoplasm] + H+_p+1 [extracellular]. ATPase, cytosolic (EC 3.6.1.5, 7.1.2.1), encoded by YALI1_B28659g [YALI1B28659g].
Subsystem: Maintenance

- S-adenosyl-L-methionine + 2-(3-amino-3-carboxypropyl)-L-histidine → S-adenosyl-L-homocysteine + 2-[3-carboxy-3-(methylammonio)propyl]-L-histidine in the cytoplasm. diphthine synthase (EC 2.1.1.98, 2.1.1.314), encoded by COBRAProtein286 [YALI1F22908g].
Subsystem: Diphtamide biosynthesis

- ATP + CoA + itaconate ⇌ phosphate + ADP + itaconyl-CoA in the mitochondria. itaconate-CoA ligase (ADP-forming) (EC 6.2.1.5), encoded by YALI1_D05873g [YALI1D05873g] and COBRAProtein458 [YALI1E28575g].
Subsystem: C5-branched dibasic acid metabolism

- 5-methyltetrahydrofolate + L-homocysteine → L-methionine + THF in the cytoplasm. methionine synthase (EC 2.1.1.13), encoded by COBRAProtein64 [YALI1E15659g].
Subsystem: Cysteine and methionine metabolism, one carbon pool by folate

- sedoheptulose 1,7-bisphosphate ⇌ D-erythrose 4-phosphate + dihydroxyacetone phosphate + 2 H+_p+1 in the cytoplasm. sedoheptulose 1,7-bisphosphate D-glyceraldehyde-3-phosphate-lyase (EC 4.1.2.13, 4.1.2.-), encoded by COBRAProtein267 [YALI1E30886g].
Subsystem: Carbon metabolism

- 2-oxoglutarate + oxygen + taurine + H+_p+1 → CO2 + succinate + sulphite + aminoacetaldehyde in the cytoplasm. taurine dioxygenase (EC 1.14.11.17), encoded by YALI1_F30034g [YALI1F30034g].
Subsystem: Taurine and hypotaurine metabolism

- 4 isopentenyl diphosphate + pentaprenyl diphosphate → 4 diphosphate + nonaprenyl diphosphate in the mitochondria. all-trans-nonaprenyl-diphosphate synthase (four-IPP lump) (EC 2.5.1.-, 2.5.1.85), encoded by COBRAProtein644 [YALI1C26017g].
Subsystem: Polyprenyl biosynthesis

- 2 H+_p+1 [cytoplasm] + H2O [cytoplasm] + ATP [cytoplasm] → phosphate [cytoplasm] + ADP [cytoplasm] + 2 H+_p+1 [Golgi apparatus]. V-ATPase, Golgi, encoded by (COBRAProtein664 [YALI1A11258g] and COBRAProtein668 [YALI1E14125g] and YALI1_D00581g [YALI1D00581g] and COBRAProtein666 [YALI1E10492g] and COBRAProtein663 [YALI1A09766g] and YALI1_F20965g [YALI1F20965g] and COBRAProtein669 [YALI0E16192g] and YALI1_F31854g [YALI1F31854g] and YALI1_F21690g [YALI1F21690g] and YALI1_E37063g [YALI1E37063g] and YALI1_E32332g [YALI1E32332g] and COBRAProtein667 [YALI1E12482g]) or (YALI1_F38820g [YALI1F38820g] and YALI1_F13017g [YALI1F13017g]).
- 2 H+_p+1 [cytoplasm] + H2O [cytoplasm] + ATP [cytoplasm] → phosphate [cytoplasm] + ADP [cytoplasm] + 2 H+_p+1 [vacuole]. V-ATPase, vacuole, encoded by (COBRAProtein664 [YALI1A11258g] and COBRAProtein668 [YALI1E14125g] and YALI1_D00581g [YALI1D00581g] and COBRAProtein666 [YALI1E10492g] and COBRAProtein663 [YALI1A09766g] and YALI1_F20965g [YALI1F20965g] and COBRAProtein669 [YALI0E16192g] and YALI1_F31854g [YALI1F31854g] and YALI1_F21690g [YALI1F21690g] and YALI1_E37063g [YALI1E37063g] and YALI1_E32332g [YALI1E32332g] and COBRAProtein667 [YALI1E12482g]) or (YALI1_F38820g [YALI1F38820g] and YALI1_F13017g [YALI1F13017g]). Closed in the default model.
Subsystem: ATPase

- palmitoyl-CoA + oxygen + NADH → palmitoleoyl-CoA + 2 H2O + NAD in the endosomal membrane. palmitoyl-CoA desaturase (n-C16:0CoA - n-C16:1CoA), ER membrane (EC 1.14.19.1), encoded by YALI1_C07638g [YALI1C07638g].
- stearoyl-CoA + oxygen + NADH → oleoyl-CoA + 2 H2O + NAD in the endosomal membrane. stearoyl-CoA desaturase (n-C18:0CoA - n-C18:1CoA), ER membrane (EC 1.14.19.1), encoded by YALI1_C07638g [YALI1C07638g].
Subsystem: Fatty acid desaturation

- 1-phosphatidyl-1D-myo-inositol [endosomal membrane] ⇌ 1-phosphatidyl-1D-myo-inositol [nucleus]. 1-phosphatidyl-1D-myo-inositol transport, ER membrane-nucleus, no gene assigned.
Subsystem: Transport, ER membrane to nucleus

- H2O + Salicin-6-phosphate + 2 H+_p+1 → D-glucose 6-phosphate + Salicyl alcohol in the cytoplasm. Salicin 6-phosphate glucohydrolase (EC 3.2.1.86), no gene assigned.
Subsystem: Carbohydrate metabolism

- L-histidine [cytoplasm] → L-histidine [vacuole]. L-histidine transport, encoded by YALI1_F35690g [YALI1F35690g] or YALI1_D29523g [YALI1D29523g] or YALI1_E21478g [YALI1E21478g].
- L-lysine [cytoplasm] → L-lysine [vacuole]. L-lysine transport, encoded by YALI1_F35690g [YALI1F35690g] or YALI1_D29523g [YALI1D29523g] or YALI1_E21478g [YALI1E21478g].
Subsystem: Transport, vacuolar

- UDP-N-acetyl-D-glucosamine [endoplasmic reticulum] ⇌ UDP-N-acetyl-D-glucosamine [cytoplasm]. UDP-N-acetyl-alpha-D-glucosamine transport, no gene assigned.
Subsystem: Transport, Endoplasmic reticulum

- iron_Fe [extracellular] → iron_Fe [cytoplasm]. iron (II) transport, encoded by YALI1_F07747g [YALI1F07747g].
- Decanedioate [cytoplasm] → Decanedioate [extracellular]. Decanedioate extracellular transport, no gene assigned.
Subsystem: Transport, Extracellular

- 2 H2O + Indole 3 acetonitrile → ammonium + indole-3-acetate in the cytoplasm. nitrilase (EC 3.5.5.1), encoded by YALI1_B09367g [YALI1B09367g] or YALI1_F36733g [YALI1F36733g].
Subsystem: Nitrogen Metabolism

- 2 H2O + alpha_Aminopropiononitrile → ammonium + L-alanine in the cytoplasm. nitrilase (EC 3.5.5.1), encoded by YALI1_B09367g [YALI1B09367g] or YALI1_F36733g [YALI1F36733g].
- 2 H2O + gamma Amino gamma cyanobutanoate → ammonium + L-glutamate in the cytoplasm. nitrilase (EC 3.5.5.1), encoded by YALI1_B09367g [YALI1B09367g] or YALI1_F36733g [YALI1F36733g].
Subsystem: Other Amino Acid Metabolism

- H2O + 2 → ammonium + Phenylacetic_acid in the cytoplasm. amidase (EC 3.5.1.4, 3.5.1.11), encoded by COBRAProtein165 [YALI1E14619g].
- H2O + Indole 3 acetamide → ammonium + indole-3-acetate in the cytoplasm. amidase (EC 3.5.1.4, 3.5.1.11), encoded by COBRAProtein165 [YALI1E14619g].
Subsystem: Tyrosine Tryptophan and Phenylalanine Metabolism

- Dodecanedioate [cytoplasm] → Dodecanedioate [extracellular]. Dodecanedioate peroxisomal transport, no gene assigned.
- Hexadecanedioate [cytoplasm] → Hexadecanedioate [extracellular]. Hexadecanedioate peroxisomal transport, no gene assigned.
Subsystem: Transport, Peroxisomal

- CoA + ATP + Acetate + H+_p+1 → acetyl-CoA + AMP + diphosphate in the peroxisome. acetyl CoA synthetase (EC 6.2.1.1), encoded by YALI1_F08845g [YALI1F08845g].
Subsystem: Pyruvate Metabolism

- geranyl diphosphate → D-Limonene in the cytoplasm. D-Limonene synthase, no gene assigned.
Subsystem: D-Limonene synthase

- D-Limonene [cytoplasm] ⇌ D-Limonene [extracellular]. D-Limonene transport, no gene assigned.
- 3-dehydroshikimate [cytoplasm] ⇌ 3-dehydroshikimate [extracellular] + H+_p+1 [cytoplasm]. 3-dehydroshikimate transport, no gene assigned.
Subsystem: Transport